Pathway: Sulfur relay system - Plasmodium falciparum HB3
KEGG pathway pfh04122
Organism: Plasmodium falciparum HB3 (Eukaryotes > Protists > Alveolates > Apicomplexans)
Projected from a reference pathway through KEGG orthologs, so not all of it need apply to this organism.
Class: Genetic Information Processing > Folding, sorting and degradation

[Interactions and regulation (reference wiring, genes placed by orthology)]
* PFHG_02181 [iscS] activates PFHG_03648 [TST].
* PFHG_03648 [TST] activates PFHG_03548 [MOCS3].
* PFHG_00545 [CTU1] activates PFHG_04832 [CTU2].
* PFHG_02181 [iscS] activates PFHG_03548 [MOCS3].
* PFHG_02989 [URM1] activates PFHG_03548 [MOCS3].

[Genes]
* PFHG_02181: hypothetical protein [K04487; EC 2.8.1.7]
* PFHG_03648: conserved hypothetical protein [K01011; EC 2.8.1.1, 2.8.1.2]
* PFHG_02989: conserved hypothetical protein [K12161]
* PFHG_03548: hypothetical protein similar to molybdopterin biosynthesis protein MoeB [K11996; EC 2.7.7.80, 2.8.1.11]
* PFHG_00545: hypothetical protein [K14168; EC 2.7.7.-]
* PFHG_04832: conserved hypothetical protein [K14169]
